A KEGG organism pathway
Organism: Mycobacterium tuberculosis F11 (Prokaryotes > Bacteria > Actinomycetota > Mycobacterium)
Projected from a reference pathway through KEGG orthologs, so not all of it need apply to this organism.

Reaction sequence 1
1) L-Aspartate => Iminoaspartate. L-Aspartate + Oxygen <=> Iminoaspartate + Hydrogen peroxide (R00481, EC 1.4.3.16). Catalysed by L-aspartate oxidase: TBFG_11611.
2) Iminoaspartate => Quinolinate. Quinolinate + 2 H2O + Orthophosphate <=> Iminoaspartate + Glycerone phosphate (R04292, EC 2.5.1.72). Catalysed by quinolinate synthase: TBFG_11610.
3) Quinolinate => Nicotinate D-ribonucleotide. Nicotinate D-ribonucleotide + Diphosphate + CO2 <=> Quinolinate + 5-Phospho-alpha-D-ribose 1-diphosphate (R03348, EC 2.4.2.19). Catalysed by nicotinate-nucleotide pyrophosphorylase (carboxylating): TBFG_11612.
4) Nicotinate D-ribonucleotide <=> Deamino-NAD+. ATP + Nicotinate D-ribonucleotide <=> Diphosphate + Deamino-NAD+ (R03005, EC 2.7.7.1, 2.7.7.18). Catalysed by nicotinate-nucleotide adenylyltransferase: TBFG_12449; HTH-type transcriptional regulator, transcriptional repressor of NAD biosynthesis genes: TBFG_10214.
5) Deamino-NAD+ => NAD+. ATP + Deamino-NAD+ + L-Glutamine + H2O <=> AMP + Diphosphate + NAD+ + L-Glutamate (R00257, EC 6.3.5.1). Catalysed by NAD+ synthase (glutamine-hydrolysing): TBFG_12465.

Further reactions
- Succinate semialdehyde => Succinate. Succinate semialdehyde + NAD+ + H2O <=> Succinate + NADH + H+ (R00713, EC 1.2.1.16). Catalysed by succinate-semialdehyde dehydrogenase / glutarate-semialdehyde dehydrogenase: TBFG_10236, TBFG_11748.
- Succinate semialdehyde => Succinate. Succinate semialdehyde + NADP+ + H2O <=> Succinate + NADPH + H+ (R00714, EC 1.2.1.16, 1.2.1.79). Catalysed by succinate-semialdehyde dehydrogenase / glutarate-semialdehyde dehydrogenase: TBFG_10236, TBFG_11748.
- Nicotinate D-ribonucleotide <=> Nicotinate. Nicotinate D-ribonucleotide + Diphosphate + ADP + Orthophosphate <=> Nicotinate + 5-Phospho-alpha-D-ribose 1-diphosphate + ATP + H2O + H+ (R01724, EC 6.3.4.21). Catalysed by nicotinate phosphoribosyltransferase: TBFG_10583, TBFG_11362.
- Nicotinate D-ribonucleoside <=> Nicotinate. Nicotinate D-ribonucleoside + Orthophosphate <=> Nicotinate + alpha-D-Ribose 1-phosphate + H+ (R02295, EC 2.4.2.1). Catalysed by purine-nucleoside phosphorylase: TBFG_13336.
- Deamino-NAD+ => Nicotinate D-ribonucleotide. Deamino-NAD+ + H2O <=> AMP + Nicotinate D-ribonucleotide (R03004, EC 3.6.1.22, 3.6.1.9). Catalysed by NAD+ diphosphatase: TBFG_13222; nucleoside triphosphate diphosphatase: TBFG_11039.
- Nicotinamide => Nicotinate. Nicotinamide + H2O <=> Nicotinate + Ammonia (R01268, EC 3.5.1.19). Catalysed by nicotinamidase/pyrazinamidase: TBFG_12080.
- NAD+ => Nicotinamide D-ribonucleotide. NAD+ + H2O <=> AMP + Nicotinamide D-ribonucleotide (R00103, EC 3.6.1.22, 3.6.1.9). Catalysed by NAD+ diphosphatase: TBFG_13222; nucleoside triphosphate diphosphatase: TBFG_11039.
- Nicotinamide D-ribonucleotide <=> NAD+. ATP + Nicotinamide D-ribonucleotide <=> Diphosphate + NAD+ (R00137, EC 2.7.7.1, 2.7.7.18). Catalysed by nicotinate-nucleotide adenylyltransferase: TBFG_12449; HTH-type transcriptional regulator, transcriptional repressor of NAD biosynthesis genes: TBFG_10214.
- NAD+ => NADP+. ATP + NAD+ <=> ADP + NADP+ (R00104, EC 2.7.1.23). Catalysed by NAD+ kinase: TBFG_11710.
- NAD+ <=> NADP+. NADPH + NAD+ <=> NADP+ + NADH (R00112, EC 1.6.1.1). Catalysed by NAD(P) transhydrogenase: TBFG_12727.
- NAD+ => Nicotinamide. NAD+ + Histone N6-acetyl-L-lysine + H2O <=> Nicotinamide + Histone-L-lysine + O-Acetyl-ADP-ribose + H+ (R10633, EC 2.3.1.286). Catalysed by NAD-dependent protein deacetylase/lipoamidase: TBFG_11175.
- NAD+ => Nicotinamide. NAD+ + Protein N6-acetyl-L-lysine + H2O <=> Nicotinamide + Protein lysine + O-Acetyl-ADP-ribose + H+ (R10634, EC 2.3.1.286). Catalysed by NAD-dependent protein deacetylase/lipoamidase: TBFG_11175.
- NAD+ <=> NADP+. NADPH + NAD+ + H+ <=> NADP+ + NADH + H+ (R13176, EC 7.1.1.1). Catalysed by proton-translocating NAD(P)+ transhydrogenase subunit alpha: TBFG_10156, TBFG_10157; proton-translocating NAD(P)+ transhydrogenase subunit beta: TBFG_10158.
- Nicotinamide-beta-riboside <=> Nicotinamide. Nicotinamide-beta-riboside + Orthophosphate <=> Nicotinamide + alpha-D-Ribose 1-phosphate (R02294, EC 2.4.2.1). Catalysed by purine-nucleoside phosphorylase: TBFG_13336.
- Nicotinamide-beta-riboside => Nicotinamide D-ribonucleotide. ATP + Nicotinamide-beta-riboside <=> ADP + Nicotinamide D-ribonucleotide (R02324, EC 2.7.1.22). Catalysed by HTH-type transcriptional regulator, transcriptional repressor of NAD biosynthesis genes: TBFG_10214.

Name of this pathway: Nicotinate and nicotinamide metabolism - Mycobacterium tuberculosis F11
KEGG pathway mtf00760
Class: Metabolism > Metabolism of cofactors and vitamins

Modules complete in this genome
- NAD biosynthesis, aspartate => quinolinate => NAD (M00115)
